# Cardiolipin Biosynthesis CL(10:0/11:0/i-17:0/24:0) (SMP0176363, PW178055)

Organism: Homo sapiens
Category: Metabolic

## Description
Cardiolipin (CL) is an important component of the inner mitochondrial membrane where it constitutes about 20% of the total lipid composition. It is essential for the optimal function of numerous enzymes that are involved in mitochondrial energy metabolism (Wikipedia). Cardiolipin biosynthesis occurs mainly in the mitochondria, but there also exists an alternative synthesis route for CDP-diacylglycerol that takes place in the endoplasmic reticulum. This second route may supplement this pathway. All membrane-localized enzymes are coloured dark green in the image. First, dihydroxyacetone phosphate (or glycerone phosphate) from glycolysis is used by the cytosolic enzyme glycerol-3-phosphate dehydrogenase [NAD(+)] to synthesize sn-glycerol 3-phosphate. Second, the mitochondrial outer membrane enzyme glycerol-3-phosphate acyltransferase esterifies an acyl-group to the sn-1 position of sn-glycerol 3-phosphate to form 1-acyl-sn-glycerol 3-phosphate (lysophosphatidic acid or LPA). Third, the enzyme 1-acyl-sn-glycerol-3-phosphate acyltransferase converts LPA into phosphatidic acid (PA or 1,2-diacyl-sn-glycerol 3-phosphate) by esterifying an acyl-group to the sn-2 position of the glycerol backbone. PA is then transferred to the inner mitochondrial membrane to continue cardiolipin synthesis. Fourth, magnesium-dependent phosphatidate cytidylyltransferase catalyzes the conversion of PA into CDP-diacylglycerol. Fifth, CDP-diacylglycerol--glycerol-3-phosphate 3-phosphatidyltransferase synthesizes phosphatidylglycerophosphate (PGP). Sixth, phosphatidylglycerophosphatase and protein-tyrosine phosphatase dephosphorylates PGP to form phosphatidylglycerol (PG). Last, cardiolipin synthase catalyzes the synthesis of cardiolipin by transferring a phosphatidyl group from a second CDP-diacylglycerol to PG. It requires a divalent metal cation cofactor.

## Reactions among these elements
1. Dihydroxyacetone phosphate + NADH => Glycerol 3-phosphate + NAD; enzyme: Glycerol-3-phosphate dehydrogenase [NAD(+)], cytoplasmic (GPD1)
2. Decanoyl-CoA + Glycerol 3-phosphate => Coenzyme A + LysoPA(10:0/0:0); enzyme: Glycerol-3-phosphate acyltransferase (GPAM), glycerol-3-phosphate acyltransferase

## Proteins
Glycerol-3-phosphate dehydrogenase [NAD(+)], cytoplasmic (GPD1, P21695); 1-Acyl-sn-glycerol-3-phosphate acyltransferase epsilon (AGPAT5, Q9NUQ2); Phosphatidate cytidylyltransferase 2 (CDS2, O95674); CDP-diacylglycerol--glycerol-3-phosphate 3-phosphatidyltransferase, mitochondrial (PGS1, Q32NB8); Phosphatidylglycerophosphatase and protein-tyrosine phosphatase 1 (PTPMT1, Q8WUK0); Glycerol-3-phosphate acyltransferase

## Genes in the diagram
GPAM

## Metabolites
Coenzyme A; Cytidine monophosphate; Cytidine triphosphate; Decanoyl-CoA; Dihydroxyacetone phosphate; Glycerol 3-phosphate; Hydrogen Ion; LysoPA(10:0/0:0); NAD; NADH; PG(16:0/16:0); Phosphate; Pyrophosphate; Undecanoyl-CoA; Water

## References
PMID 16678169, PMID 21173190, PMID 22409430, PMID 18238778, PMID 16460752, PMID 24549054, PMID 7772607, PMID 14702039, PMID 17974005